Bile acid recycling in Homo sapiens
Subsystem of blankName (saracardoso/Metabolic_Models), a genome-scale metabolic model of Homo sapiens. It holds 33 reactions and 16 genes.

1. MAR01847, EC 3.1.6.2
   H2O + sulfoglycolithocholate → glycolithocholate + H+ + sulfate  (cytosol)
   Genes: STS
   Evidence: PMID 1606923, 10049998 Closed in the default model.

2. MAR01848, EC 6.2.1.7
   AMP + choloyl-CoA + PPi ⇌ ATP + cholate + CoA  (endoplasmic reticulum)
   Genes: SLC27A5 or SLC27A2
   Evidence: PMID 10749848, 10884298, 438652
   Rhea 23535, 23532; KEGG R02794; MetaNetX MNXR105352, MNXR107728

3. MAR01875
   cholate [extracellular] + GSH [cytosol] + HCO3- [cytosol] ⇌ cholate [cytosol] + GSH [extracellular] + HCO3- [extracellular]
   Genes: SLC7A9 or SLCO1A2 or SLCO1B3
   Evidence: PMID 11076394, 11076396, 14579113
   MetaNetX MNXR106036

4. MAR01885
   glycocholate [extracellular] + HCO3- [cytosol] + S-glutathionyl-ethacrynic acid [cytosol] ⇌ glycocholate [cytosol] + HCO3- [extracellular] + S-glutathionyl-ethacrynic acid [extracellular]
   Genes: SLC7A9 or SLCO1A2 or SLCO1B3
   Evidence: PMID 11076394, 11076396, 14579113
   MetaNetX MNXR106053

5. MAR01868
   ATP [cytosol] + glycocholate [cytosol] + H2O [cytosol] → ADP [cytosol] + glycocholate [extracellular] + H+ [cytosol] + Pi [cytosol]
   Genes: ABCB11 or ABCC3 or ABCC4 or SLC51A or SLC51B or ABCC11
   Evidence: PMID 12663868, 17404808, 11076396
   Rhea 50057, 50056; MetaNetX MNXR100072 Closed in the default model.

6. MAR01862
   glycocholate [extracellular] + Na+ [extracellular] → glycocholate [cytosol] + Na+ [cytosol]
   Genes: SLC10A1 or SLC10A2
   Evidence: PMID 15297262 Closed in the default model.

7. MAR01863
   glycocholate [extracellular] + 2 Na+ [extracellular] → glycocholate [cytosol] + 2 Na+ [cytosol]
   Genes: SLC10A1 or SLC10A2
   Evidence: PMID 11076396, 11819755, 17404808, 6384004
   MetaNetX MNXR100071 Closed in the default model.

8. MAR01876
   glycocholate [extracellular] + GSH [cytosol] + HCO3- [cytosol] → glycocholate [cytosol] + GSH [extracellular] + HCO3- [extracellular]
   Genes: SLC7A9 or SLCO1A2 or SLCO1B3
   Evidence: PMID 11076394, 11076396, 14579113
   MetaNetX MNXR106037 Closed in the default model.

9. MAR01887
   chenodiol [extracellular] + HCO3- [cytosol] + S-glutathionyl-2-4-dinitrobenzene [cytosol] ⇌ chenodiol [cytosol] + HCO3- [extracellular] + S-glutathionyl-2-4-dinitrobenzene [extracellular]
   Genes: SLC7A9 or SLCO1A2 or SLCO1B3
   Evidence: PMID 11076394, 11076396, 14579113
   MetaNetX MNXR106055

10. MAR01853
   ATP [cytosol] + chenodiol [cytosol] + H2O [cytosol] → ADP [cytosol] + chenodiol [extracellular] + H+ [cytosol] + Pi [cytosol]
   Genes: ABCC2 or ABCC1
   Evidence: PMID 14716480, 15209530, 15297262
   MetaNetX MNXR105414 Closed in the default model.

11. MAR01864
   chenodiol [extracellular] + 2 Na+ [extracellular] → chenodiol [cytosol] + 2 Na+ [cytosol]
   Genes: SLC10A1 or SLC10A2
   Evidence: PMID 11076396, 11819755, 17404808, 6384004
   MetaNetX MNXR105478 Closed in the default model.

12. MAR01886
   chenodiol [extracellular] + glutathionyl-leukotriene C4 [cytosol] + HCO3- [cytosol] → chenodiol [cytosol] + glutathionyl-leukotriene C4 [extracellular] + HCO3- [extracellular]
   Genes: SLC7A9 or SLCO1A2 or SLCO1B3
   Evidence: PMID 11076394, 11076396, 14579113
   MetaNetX MNXR106054 Closed in the default model.

13. MAR01891
   HCO3- [cytosol] + S-glutathionyl-ethacrynic acid [cytosol] + taurocholate [extracellular] ⇌ HCO3- [extracellular] + S-glutathionyl-ethacrynic acid [extracellular] + taurocholate [cytosol]
   Genes: SLC7A9 or SLCO1A2 or SLCO1B3
   Evidence: PMID 11076394, 11076396, 14579113
   MetaNetX MNXR106059

14. MAR01894
   HCO3- [cytosol] + S-glutathionyl-ethacrynic acid [cytosol] + taurochenodeoxycholate [extracellular] ⇌ HCO3- [extracellular] + S-glutathionyl-ethacrynic acid [extracellular] + taurochenodeoxycholate [cytosol]
   Genes: SLC7A9 or SLCO1A2 or SLCO1B3
   Evidence: PMID 11076394, 11076396, 14579113
   MetaNetX MNXR106062

15. MAR01872
   ATP [cytosol] + H2O [cytosol] + taurochenodeoxycholate [cytosol] → ADP [cytosol] + H+ [cytosol] + Pi [cytosol] + taurochenodeoxycholate [extracellular]
   Genes: ABCB11 or ABCC1 or ABCC3 or ABCC4 or SLC51A or SLC51B
   Evidence: PMID 12663868, 17404808, 11076396
   Rhea 50065, 50064 Closed in the default model.

16. MAR01866
   2 Na+ [extracellular] + taurochenodeoxycholate [extracellular] → 2 Na+ [cytosol] + taurochenodeoxycholate [cytosol]
   Genes: SLC10A1 or SLC10A2
   Evidence: PMID 11076396, 11819755, 17404808, 6384004
   MetaNetX MNXR105479 Closed in the default model.

17. MAR01879
   GSH [cytosol] + HCO3- [cytosol] + taurochenodeoxycholate [extracellular] → GSH [extracellular] + HCO3- [extracellular] + taurochenodeoxycholate [cytosol]
   Genes: SLC7A9 or SLCO1A2 or SLCO1B3
   Evidence: PMID 11076394, 11076396, 14579113
   MetaNetX MNXR106039 Closed in the default model.

18. MAR01892
   glutathionyl-leukotriene C4 [cytosol] + HCO3- [cytosol] + taurochenodeoxycholate [extracellular] → glutathionyl-leukotriene C4 [extracellular] + HCO3- [extracellular] + taurochenodeoxycholate [cytosol]
   Genes: SLC7A9 or SLCO1A2 or SLCO1B3
   Evidence: PMID 11076394, 11076396, 14579113
   MetaNetX MNXR106060 Closed in the default model.

19. MAR01893
   HCO3- [cytosol] + S-glutathionyl-2-4-dinitrobenzene [cytosol] + taurochenodeoxycholate [extracellular] → HCO3- [extracellular] + S-glutathionyl-2-4-dinitrobenzene [extracellular] + taurochenodeoxycholate [cytosol]
   Genes: SLC7A9 or SLCO1A2 or SLCO1B3
   Evidence: PMID 11076394, 11076396, 14579113
   MetaNetX MNXR106061 Closed in the default model.

20. MAR01870
   ATP [cytosol] + H2O [cytosol] + taurocholate [cytosol] → ADP [cytosol] + H+ [cytosol] + Pi [cytosol] + taurocholate [extracellular]
   Genes: ABCB11 or ABCC3 or ABCC4 or SLC51A or SLC51B or ABCC11
   Evidence: PMID 12663868, 17404808, 11076396
   Rhea 50053, 50052; MetaNetX MNXR104744 Closed in the default model.

21. MAR01865
   2 Na+ [extracellular] + taurocholate [extracellular] → 2 Na+ [cytosol] + taurocholate [cytosol]
   Genes: SLC10A1 or SLC10A2
   Evidence: PMID 11076396, 11819755, 17404808, 6384004
   MetaNetX MNXR104743 Closed in the default model.

22. MAR01877
   GSH [cytosol] + HCO3- [cytosol] + taurocholate [extracellular] → GSH [extracellular] + HCO3- [extracellular] + taurocholate [cytosol]
   Genes: SLC7A9 or SLCO1A2 or SLCO1B3
   Evidence: PMID 11076394, 11076396, 14579113
   MetaNetX MNXR106038 Closed in the default model.

23. MAR01889
   glutathionyl-leukotriene C4 [cytosol] + HCO3- [cytosol] + taurocholate [extracellular] → glutathionyl-leukotriene C4 [extracellular] + HCO3- [extracellular] + taurocholate [cytosol]
   Genes: SLC7A9 or SLCO1A2 or SLCO1B3
   Evidence: PMID 11076394, 11076396, 14579113
   MetaNetX MNXR106057 Closed in the default model.

24. MAR01890
   HCO3- [cytosol] + S-glutathionyl-2-4-dinitrobenzene [cytosol] + taurocholate [extracellular] → HCO3- [extracellular] + S-glutathionyl-2-4-dinitrobenzene [extracellular] + taurocholate [cytosol]
   Genes: SLC7A9 or SLCO1A2 or SLCO1B3
   Evidence: PMID 11076394, 11076396, 14579113
   MetaNetX MNXR106058 Closed in the default model.

25. MAR01888
   chenodiol [extracellular] + HCO3- [cytosol] + S-glutathionyl-ethacrynic acid [cytosol] → chenodiol [cytosol] + HCO3- [extracellular] + S-glutathionyl-ethacrynic acid [extracellular]
   Genes: SLC7A9 or SLCO1A2 or SLCO1B3
   Evidence: PMID 11076394, 11076396, 14579113
   MetaNetX MNXR106056 Closed in the default model.

26. MAR01883
   glutathionyl-leukotriene C4 [cytosol] + glycocholate [extracellular] + HCO3- [cytosol] → glutathionyl-leukotriene C4 [extracellular] + glycocholate [cytosol] + HCO3- [extracellular]
   Genes: SLC7A9 or SLCO1A2 or SLCO1B3
   Evidence: PMID 11076394, 11076396, 14579113
   MetaNetX MNXR106051 Closed in the default model.

27. MAR01884
   glycocholate [extracellular] + HCO3- [cytosol] + S-glutathionyl-2-4-dinitrobenzene [cytosol] → glycocholate [cytosol] + HCO3- [extracellular] + S-glutathionyl-2-4-dinitrobenzene [extracellular]
   Genes: SLC7A9 or SLCO1A2 or SLCO1B3
   Evidence: PMID 11076394, 11076396, 14579113
   MetaNetX MNXR106052 Closed in the default model.

28. MAR01880
   cholate [extracellular] + glutathionyl-leukotriene C4 [cytosol] + HCO3- [cytosol] → cholate [cytosol] + glutathionyl-leukotriene C4 [extracellular] + HCO3- [extracellular]
   Genes: SLC7A9 or SLCO1A2 or SLCO1B3
   Evidence: PMID 11076394, 11076396, 14579113
   MetaNetX MNXR106048 Closed in the default model.

29. MAR01881
   cholate [extracellular] + HCO3- [cytosol] + S-glutathionyl-2-4-dinitrobenzene [cytosol] → cholate [cytosol] + HCO3- [extracellular] + S-glutathionyl-2-4-dinitrobenzene [extracellular]
   Genes: SLC7A9 or SLCO1A2 or SLCO1B3
   Evidence: PMID 11076394, 11076396, 14579113
   MetaNetX MNXR106049 Closed in the default model.

30. MAR01882
   cholate [extracellular] + HCO3- [cytosol] + S-glutathionyl-ethacrynic acid [cytosol] → cholate [cytosol] + HCO3- [extracellular] + S-glutathionyl-ethacrynic acid [extracellular]
   Genes: SLC7A9 or SLCO1A2 or SLCO1B3
   Evidence: PMID 11076394, 11076396, 14579113
   MetaNetX MNXR106050 Closed in the default model.

31. MAR01896
   ATP [cytosol] + bilirubin-bisglucuronoside [cytosol] + H2O [cytosol] → ADP [cytosol] + bilirubin-bisglucuronoside [extracellular] + H+ [cytosol] + Pi [cytosol]
   Genes: ABCC2 or ABCC1 or ABCC3
   Evidence: PMID 16983557, 16847695
   MetaNetX MNXR96252 Closed in the default model.

32. MAR01867
   glycochenodeoxycholate [extracellular] + 2 Na+ [extracellular] → glycochenodeoxycholate [cytosol] + 2 Na+ [cytosol]
   Genes: SLC10A1 or SLC10A2
   Evidence: PMID 11076396, 11819755, 17404808, 6384004
   MetaNetX MNXR105480 Closed in the default model.

33. MAR01874
   ATP [cytosol] + glycochenodeoxycholate [cytosol] + H2O [cytosol] → ADP [cytosol] + glycochenodeoxycholate [extracellular] + H+ [cytosol] + Pi [cytosol]
   Genes: ABCB11 or ABCC3 or ABCC4 or SLC51A or SLC51B
   Evidence: PMID 12663868, 17404808, 11076396
   Rhea 50061, 50060 Closed in the default model.

Genes: STS, SLC27A5, SLC27A2, ABCC2, ABCC1, SLC10A1, SLC10A2, ABCB11, ABCC3, ABCC4, SLC51A, SLC51B, ABCC11, SLC7A9, SLCO1A2, SLCO1B3